Phenylpropanoid biosynthesis in Escherichia coli EC4436
Subsystem of AGORA2 Escherichia coli EC4436, a genome-scale metabolic model of Escherichia coli EC4436, version 2.01. It holds 4 reactions and 2 genes.

reaction | equation | compartment | EC | gene rule | PMID
CALDHOR: Coniferyl aldehyde:NADP oxidoreductase | Coniferaldehyde + H2O + NADP+ <-> Ferulate + 2 H+ + NADPH | cytosol | - | ECEC4436_RS17665 or WP_001299679.1 | -
CALDOR: Coniferyl aldehyde:NAD oxidoreductase | Coniferaldehyde + H2O + NAD+ <-> Ferulate + 2 H+ + NADH | cytosol | - | WP_001299679.1 or ECEC4436_RS17665 | -
SALDOR: sinapoyl aldehyde:NADP oxidoreductase | H2O + NADP+ + Sinapaldehyde <-> 2 H+ + NADPH + Sinapate | cytosol | - | WP_001299679.1 or ECEC4436_RS17665 | -
SPLALDOR: sinapoyl aldehyde:NAD oxidoreductase | H2O + NAD+ + Sinapaldehyde <-> 2 H+ + NADH + Sinapate | cytosol | - | WP_001299679.1 or ECEC4436_RS17665 | -

Genes: ECEC4436_RS17665, WP_001299679.1